Pathway: Sulfur cycle - Burkholderia mallei FMH 23344
KEGG pathway bmaf01320
Organism: Burkholderia mallei FMH 23344 (Prokaryotes > Bacteria > Betaproteobacteria > Burkholderia)
Derived from the reference map by orthology, which does not show that the pathway is active here.
Class: Pathway map

Sulfur is one of the six most common chemical elements CHNOPS that constitute living organisms. This map shows a biogeochemical cycle of sulfur compounds and how different microorganisms are responsible for chemical transformations under different environments including atmospheric, hydrospheric and lithospheric environments. Details of chemical reactions and responsible enzymes are shown in map00920 for Sulfur metabolism. Here chemical transformations are represented by KEGG modules, including sulfur reduction from elemental sulfur to hydrogen sulfide by sulfur-reducing bacteria and archaea, sulfide oxidation from hydrogen sulfide to elemental sulfur by sulfur-oxidizing phototrophs, sulfur oxidataion from thiosulfate to sulfate by sulfur-oxidizing chemotrophs, dissimilatory sulfate reduction by sulfate-reducing bacteria and archaea, and assimilatory sulfate reduction by both prokaryotes and eukaryotes excluding animals.

## Assimilatory sulfate reduction, sulfate => H2S (module M00176, complete in this genome)
1) Sulfate => Adenylyl sulfate. ATP + Sulfate <=> Diphosphate + Adenylyl sulfate (R00529, EC 2.7.7.4). Catalysed by sulfate adenylyltransferase subunit 1: cysN (DM51_441); sulfate adenylyltransferase subunit 2: cysD (DM51_1319), cysD (DM51_440).
2) Adenylyl sulfate => 3'-Phosphoadenylyl sulfate. ATP + Adenylyl sulfate <=> ADP + 3'-Phosphoadenylyl sulfate (R00509, EC 2.7.1.25). Catalysed by adenylylsulfate kinase: cysC (DM51_1336), cysC (DM51_3912), cysC (DM51_419).
3) 3'-Phosphoadenylyl sulfate => Sulfite. Thioredoxin + 3'-Phosphoadenylyl sulfate <=> Thioredoxin disulfide + Sulfite + Adenosine 3',5'-bisphosphate (R02021, EC 1.8.4.8). Catalysed by phosphoadenosine phosphosulfate reductase: DM51_439.
4) Sulfite => Hydrogen sulfide. Hydrogen sulfide + 3 NADP+ + 3 H2O <=> Sulfite + 3 NADPH + 3 H+ (R00858, EC 1.8.1.2). Catalysed by sulfite reductase (NADPH) flavoprotein alpha-component: DM51_4481, DM51_4758; sulfite reductase (NADPH) hemoprotein beta-component: DM51_2653, DM51_437.

## Modules complete in this genome
Assimilatory sulfate reduction, sulfate => H2S (M00176)
